Pyruvate metabolism in an organism or community that the file does not name
Subsystem of GFM_MEintmetabat2297_SEED_model (celawson87/reverseEcology), a genome-scale metabolic model of an organism or community that the file does not name. It holds 6 reactions and 7 genes.
The model file names no subsystems; reactions are grouped by the subsystem or pathway that their identifiers have in BiGG, VMH, KEGG or MetaCyc, so a group may be only a fragment of its pathway.

1. L-Malate glyoxylate-lyase (CoA-acetylating), EC 2.3.3.9
   H2O + Glyoxalate + Acetyl-CoA → L-Malate + H+ + CoA  (cytosol_0)
   Genes: kb|g.236106.CDS.493

2. (S)-Malate:NADP+ oxidoreductase(oxaloacetate-decarboxylating), EC 4.1.1.3
   L-Malate + NADP → Pyruvate + CO2 + NADPH  (cytosol_0)
   Genes: kb|g.236106.CDS.1051

3. (S)-Lactate:ferricytochrome-c 2-oxidoreductase, EC 1.1.2.3
   L-Lactate + 2 Cytochrome c3+ ⇌ 2 H+ + Pyruvate + 2 Cytochrome c2+  (cytosol_0)
   Genes: kb|g.236106.CDS.884 or kb|g.236106.CDS.636

4. ATP:pyruvate,orthophosphate phosphotransferase, EC 2.7.9.1
   H+ + ATP + Pyruvate + Phosphate ⇌ AMP + PPi + Phosphoenolpyruvate  (cytosol_0)
   Genes: kb|g.236106.CDS.275

5. Orthophosphate:oxaloacetate carboxyl-lyase (phosphorylating), EC 4.1.1.31
   2 H+ + Oxaloacetate + Phosphate ⇌ H2O + CO2 + Phosphoenolpyruvate  (cytosol_0)
   Genes: kb|g.236106.CDS.111

6. S-(2-Hydroxyacyl)glutathione hydrolase, EC 3.1.2.6
   H2O + (R)-S-Lactoylglutathione → H+ + GSH + D-Lactate  (cytosol_0)
   Genes: kb|g.236106.CDS.1171